Reactions with no subsystem in Komagataella phaffii GS115 (part 46 of 115)
Subsystem of modelPP_PH20 (edkerk/pcSecYeastSpecies), a genome-scale metabolic model of Komagataella phaffii GS115. It holds 18090 reactions and 849 genes.

8879. PAS chr3 1018 OG M1 M8 GLNG Golgi N linked glycosylation II sec Mnn2pA complex
   0.6 GDP-D-mannose + PAS_chr3_1018_OG_M1_M8_GNG_G3 -> 0.6 GDP + PAS_chr3_1018_OG_M1_M8_GNG_G4  (Golgi)

8880. PAS chr3 1018 OG M1 M8 GNG G4 GLOG Golgi O linked manosylation I sec KTR complex
   2 GDP-D-mannose + PAS_chr3_1018_OG_M1_M8_GNG_G4 -> 2 GDP + PAS_chr3_1018_OG_M1_M8_GNG_G4_GOG_G1  (Golgi)

8881. PAS_chr3_1018_OG_M1_M8_GNG_G4_GOG_G1 Mature
   PAS_chr3_1018_OG_M1_M8_GNG_G4_GOG_G1 -> PAS_chr3_1018_OG_M1_M8_GNG_G4_GOG_G1_mature  (Golgi)

8882. PAS chr3 1018 OG M1 M8 GLNG Golgi N linked glycosylation II sec Mnn2pB complex
   0.6 GDP-D-mannose + PAS_chr3_1018_OG_M1_M8_GNG_G3 -> 0.6 GDP + PAS_chr3_1018_OG_M1_M8_GNG_G4  (Golgi)

8883. PAS chr3 1018 OG M1 M8 GLNG Golgi N linked glycosylation II sec Mnn2pC complex
   0.6 GDP-D-mannose + PAS_chr3_1018_OG_M1_M8_GNG_G3 -> 0.6 GDP + PAS_chr3_1018_OG_M1_M8_GNG_G4  (Golgi)

8884. PAS_chr3_1167 folding into v
   PAS_chr3_1167_peptide -> PAS_chr3_1167_folding  (vacuole)

8885. PAS_chr3_1167 Misfolding
   PAS_chr3_1167_folding -> PAS_chr3_1167_misfolding  (vacuole)

8886. PAS_chr3_1167 Misfolding
   PAS_chr3_1167_misfolding -> PAS_chr3_1167_subunit  (vacuole)

8887. PAS_chr3_1229 folding into v
   PAS_chr3_1229_peptide -> PAS_chr3_1229_folding  (vacuole)

8888. PAS_chr3_1229 Misfolding
   PAS_chr3_1229_folding -> PAS_chr3_1229_misfolding  (vacuole)

8889. PAS_chr3_1229 Misfolding
   PAS_chr3_1229_misfolding -> PAS_chr3_1229_subunit  (vacuole)

8890. PAS_chr3_1259_degradation_misfolding_c
   PAS_chr3_1259_misfolding -> PAS_chr3_1259_subunit  (cytoplasm)

8891. r_PAS_chr3_1259_subunit_degradation
   321 H2O + 321 ATP + PAS_chr3_1259_subunit -> 321 H+ + 321 Phosphate + 9 L-Glutamine + 21 L-Glutamate + 321 ADP + 3 L-Methionine + 17 L-Serine + 17 L-Alanine + 9 L-Aspartate + 11 Glycine + 14 L-Asparagine + 22 L-Arginine + 3 L-Tryptophan + 14 L-Phenylalanine + 13 L-Lysine + 7 L-Tyrosine + 13 L-Threonine + 6 L-Cysteine + 25 L-Leucine + 3 L-Histidine + 23 L-Valine + 5 L-Proline + 13 L-Isoleucine  (cytoplasm)

8892. PAS chr3 1259 M8 GLNG Golgi N linked glycosylation I sec Och1p complex
   GDP-D-mannose + PAS_chr3_1259_M8 -> GDP + PAS_chr3_1259_M8_GNG_G1  (Golgi)

8893. PAS chr3 1259 M8 GLNG Golgi N linked glycosylation II sec MPOLI complex
   1.8 GDP-D-mannose + PAS_chr3_1259_M8_GNG_G1 -> 1.8 GDP + PAS_chr3_1259_M8_GNG_G2  (Golgi)

8894. PAS chr3 1259 M8 GLNG Golgi N linked glycosylation III sec MPoLII complex
   6 GDP-D-mannose + PAS_chr3_1259_M8_GNG_G2 -> 6 GDP + PAS_chr3_1259_M8_GNG_G3  (Golgi)

8895. PAS chr3 1259 M8 GLNG Golgi N linked glycosylation II sec Mnn2pA complex
   0.2 GDP-D-mannose + PAS_chr3_1259_M8_GNG_G3 -> 0.2 GDP + PAS_chr3_1259_M8_GNG_G4  (Golgi)

8896. PAS_chr3_1259_M8_GNG_G4 Mature
   PAS_chr3_1259_M8_GNG_G4 -> PAS_chr3_1259_M8_GNG_G4_mature  (Golgi)

8897. PAS chr3 1259 M8 GLNG Golgi N linked glycosylation II sec Mnn2pB complex
   0.2 GDP-D-mannose + PAS_chr3_1259_M8_GNG_G3 -> 0.2 GDP + PAS_chr3_1259_M8_GNG_G4  (Golgi)

8898. PAS chr3 1259 M8 GLNG Golgi N linked glycosylation II sec Mnn2pC complex
   0.2 GDP-D-mannose + PAS_chr3_1259_M8_GNG_G3 -> 0.2 GDP + PAS_chr3_1259_M8_GNG_G4  (Golgi)

8899. PAS chr4 0103 ERAD misfold sec Kar2p complex
   9 ATP + 9 H2O + PAS_chr4_0103 -> 9 ADP + 9 Phosphate + 9 H+ + PAS_chr4_0103_misf  (endoplasmic reticulum)

8900. PAS_chr4_0103_ERAD2B
   PAS_chr4_0103_misf -> PAS_chr4_0103_misf_G1  (endoplasmic reticulum)

8901. PAS_chr4_0103_ER no real function3
   PAS_chr4_0103_misf_G1 -> PAS_chr4_0103_misf_G2  (endoplasmic reticulum)

8902. PAS_chr4_0103_ER no real function4
   PAS_chr4_0103_misf_G2 -> PAS_chr4_0103_misf_G3  (endoplasmic reticulum)

8903. PAS chr4 0103 GPImisfoldII
   PAS_chr4_0103_misf_G3 -> PAS_chr4_0103_misf_G4  (endoplasmic reticulum)

8904. PAS chr4 0103 sec Ubc6p Ubc7p Hrd1p Hrd3p Der1p complex
   PAS_chr4_0103_misf_G4 -> PAS_chr4_0103_misf_G5  (endoplasmic reticulum)

8905. PAS_chr4_0103_ERADM2_sec_Ubc6p_Ubc7p_Doa10p_complex
   PAS_chr4_0103_misf_G4 -> PAS_chr4_0103_misf_G5  (endoplasmic reticulum)

8906. PAS_chr4_0103_cycle_accumulation
   PAS_chr4_0103_misf -> PAS_chr4_0103_misf2  (endoplasmic reticulum)

8907. PAS chr4 0103 cycle accumulation sec acc kar2p complex
   90 ATP + 90 H2O + PAS_chr4_0103_misf2 -> 90 ADP + 90 Phosphate + 90 H+ + PAS_chr4_0103_misfolding_acc  (endoplasmic reticulum)

8908. PAS chr4 0103 ERAD sec Dsk2p Rad23p Uba1p complex
   PAS_chr4_0103_misf_G6 -> PAS_chr4_0103_misfolding  (cytoplasm)

8909. PAS_chr4_0103_degradation_misfolding_c
   PAS_chr4_0103_misfolding -> PAS_chr4_0103_subunit  (cytoplasm)

8910. r_PAS_chr4_0103_subunit_degradation
   455 H2O + 455 ATP + PAS_chr4_0103_subunit -> 455 H+ + 455 Phosphate + 11 L-Glutamine + 27 L-Glutamate + 455 ADP + 12 L-Methionine + 22 L-Serine + 27 L-Alanine + 16 L-Aspartate + 19 Glycine + 14 L-Asparagine + 16 L-Arginine + 5 L-Tryptophan + 15 L-Phenylalanine + 24 L-Lysine + 19 L-Tyrosine + 18 L-Threonine + L-Cysteine + 40 L-Leucine + 9 L-Histidine + 25 L-Valine + 19 L-Proline + 12 L-Isoleucine  (cytoplasm)

8911. PAS_chr4_0103_COPII_TransM_ERGL1B_sec_Sec12p_Sar1p_Sec23p_Sec24p_Bet1p_Bos1p_complex Pre budding complex forming for soluble proteins
   H2O + GTP + PAS_chr4_0103 -> Phosphate + H+ + GDP + PAS_chr4_0103_COP_coated  (endoplasmic reticulum)

8912. PAS_chr4_0103_COPII_TransM_ERGL1B_sec_Sec12p_Sar1p_Shl23p_Lst1p_Bet1p_Bos1p_complex Pre budding complex forming for soluble proteins
   H2O + GTP + PAS_chr4_0103 -> Phosphate + H+ + GDP + PAS_chr4_0103_COP_coated  (endoplasmic reticulum)

8913. PAS_chr4_0103 Mature
   PAS_chr4_0103 -> PAS_chr4_0103_mature  (Golgi)

8914. PAS_chr4_0156_degradation_misfolding_c
   PAS_chr4_0156_misfolding -> PAS_chr4_0156_subunit  (cytoplasm)

8915. r_PAS_chr4_0156_subunit_degradation
   659 H2O + 659 ATP + PAS_chr4_0156_subunit -> 659 H+ + 659 Phosphate + 24 L-Glutamine + 24 L-Glutamate + 659 ADP + 13 L-Methionine + 52 L-Serine + 27 L-Alanine + 28 L-Aspartate + 18 Glycine + 33 L-Asparagine + 27 L-Arginine + 8 L-Tryptophan + 23 L-Phenylalanine + 17 L-Lysine + 13 L-Tyrosine + 28 L-Threonine + 9 L-Cysteine + 62 L-Leucine + 11 L-Histidine + 35 L-Valine + 19 L-Proline + 37 L-Isoleucine  (cytoplasm)

8916. PAS chr4 0156 OG M1 GLOG Golgi O linked manosylation I sec KTR complex
   4 GDP-D-mannose + PAS_chr4_0156_OG_M1 -> 4 GDP + PAS_chr4_0156_OG_M1_GOG_G1  (Golgi)

8917. PAS_chr4_0156_OG_M1_GOG_G1 Mature
   PAS_chr4_0156_OG_M1_GOG_G1 -> PAS_chr4_0156_OG_M1_GOG_G1_mature  (Golgi)

8918. PAS_chr4_0261_degradation_misfolding_c
   PAS_chr4_0261_misfolding -> PAS_chr4_0261_subunit  (cytoplasm)

8919. r_PAS_chr4_0261_subunit_degradation
   474 H2O + 474 ATP + PAS_chr4_0261_subunit -> 474 H+ + 474 Phosphate + 12 L-Glutamine + 22 L-Glutamate + 474 ADP + 9 L-Methionine + 34 L-Serine + 17 L-Alanine + 31 L-Aspartate + 15 Glycine + 27 L-Asparagine + 20 L-Arginine + 3 L-Tryptophan + 21 L-Phenylalanine + 18 L-Lysine + 18 L-Tyrosine + 23 L-Threonine + 2 L-Cysteine + 37 L-Leucine + 9 L-Histidine + 19 L-Valine + 11 L-Proline + 18 L-Isoleucine  (cytoplasm)

8920. PAS chr4 0261 GPI G6 M8 GLNG Golgi N linked glycosylation I sec Och1p complex
   GDP-D-mannose + PAS_chr4_0261_GPI_G6_M8 -> GDP + PAS_chr4_0261_GPI_G6_M8_GNG_G1  (Golgi)

8921. PAS chr4 0261 GPI G6 M8 GLNG Golgi N linked glycosylation II sec MPOLI complex
   1.8 GDP-D-mannose + PAS_chr4_0261_GPI_G6_M8_GNG_G1 -> 1.8 GDP + PAS_chr4_0261_GPI_G6_M8_GNG_G2  (Golgi)

8922. PAS chr4 0261 GPI G6 M8 GLNG Golgi N linked glycosylation III sec MPoLII complex
   6 GDP-D-mannose + PAS_chr4_0261_GPI_G6_M8_GNG_G2 -> 6 GDP + PAS_chr4_0261_GPI_G6_M8_GNG_G3  (Golgi)

8923. PAS chr4 0261 GPI G6 M8 GLNG Golgi N linked glycosylation II sec Mnn2pA complex
   0.2 GDP-D-mannose + PAS_chr4_0261_GPI_G6_M8_GNG_G3 -> 0.2 GDP + PAS_chr4_0261_GPI_G6_M8_GNG_G4  (Golgi)

8924. PAS_chr4_0261_GPI_G6_M8_GNG_G4 Mature
   PAS_chr4_0261_GPI_G6_M8_GNG_G4 -> PAS_chr4_0261_GPI_G6_M8_GNG_G4_mature  (Golgi)

8925. PAS chr4 0261 GPI G6 M8 GLNG Golgi N linked glycosylation II sec Mnn2pB complex
   0.2 GDP-D-mannose + PAS_chr4_0261_GPI_G6_M8_GNG_G3 -> 0.2 GDP + PAS_chr4_0261_GPI_G6_M8_GNG_G4  (Golgi)

8926. PAS chr4 0261 GPI G6 M8 GLNG Golgi N linked glycosylation II sec Mnn2pC complex
   0.2 GDP-D-mannose + PAS_chr4_0261_GPI_G6_M8_GNG_G3 -> 0.2 GDP + PAS_chr4_0261_GPI_G6_M8_GNG_G4  (Golgi)

8927. PAS_chr4_0261_GPI_G6_M8_GNG_G4_mature_GLER3_final demand
   PAS_chr4_0261_mature -> PAS_chr4_0261_folding  (endoplasmic reticulum)

8928. PAS_chr4_0395_degradation_misfolding_c
   PAS_chr4_0395_misfolding -> PAS_chr4_0395_subunit  (cytoplasm)

8929. r_PAS_chr4_0395_subunit_degradation
   835 H2O + 835 ATP + PAS_chr4_0395_subunit -> 835 H+ + 835 Phosphate + 21 L-Glutamine + 51 L-Glutamate + 835 ADP + 4 L-Methionine + 59 L-Serine + 44 L-Alanine + 46 L-Aspartate + 29 Glycine + 23 L-Asparagine + 13 L-Arginine + 6 L-Tryptophan + 23 L-Phenylalanine + 58 L-Lysine + 18 L-Tyrosine + 36 L-Threonine + 3 L-Cysteine + 69 L-Leucine + 11 L-Histidine + 58 L-Valine + 30 L-Proline + 42 L-Isoleucine  (cytoplasm)

8930. PAS chr4 0395 OG M1 M8 GLNG Golgi N linked glycosylation I sec Och1p complex
   GDP-D-mannose + PAS_chr4_0395_OG_M1_M8 -> GDP + PAS_chr4_0395_OG_M1_M8_GNG_G1  (Golgi)

8931. PAS chr4 0395 OG M1 M8 GLNG Golgi N linked glycosylation II sec MPOLI complex
   1.8 GDP-D-mannose + PAS_chr4_0395_OG_M1_M8_GNG_G1 -> 1.8 GDP + PAS_chr4_0395_OG_M1_M8_GNG_G2  (Golgi)

8932. PAS chr4 0395 OG M1 M8 GLNG Golgi N linked glycosylation III sec MPoLII complex
   6 GDP-D-mannose + PAS_chr4_0395_OG_M1_M8_GNG_G2 -> 6 GDP + PAS_chr4_0395_OG_M1_M8_GNG_G3  (Golgi)

8933. PAS chr4 0395 OG M1 M8 GLNG Golgi N linked glycosylation II sec Mnn2pA complex
   0.2 GDP-D-mannose + PAS_chr4_0395_OG_M1_M8_GNG_G3 -> 0.2 GDP + PAS_chr4_0395_OG_M1_M8_GNG_G4  (Golgi)

8934. PAS chr4 0395 OG M1 M8 GNG G4 GLOG Golgi O linked manosylation I sec KTR complex
   2 GDP-D-mannose + PAS_chr4_0395_OG_M1_M8_GNG_G4 -> 2 GDP + PAS_chr4_0395_OG_M1_M8_GNG_G4_GOG_G1  (Golgi)

8935. PAS_chr4_0395_OG_M1_M8_GNG_G4_GOG_G1 Mature
   PAS_chr4_0395_OG_M1_M8_GNG_G4_GOG_G1 -> PAS_chr4_0395_OG_M1_M8_GNG_G4_GOG_G1_mature  (Golgi)

8936. PAS chr4 0395 OG M1 M8 GLNG Golgi N linked glycosylation II sec Mnn2pB complex
   0.2 GDP-D-mannose + PAS_chr4_0395_OG_M1_M8_GNG_G3 -> 0.2 GDP + PAS_chr4_0395_OG_M1_M8_GNG_G4  (Golgi)

8937. PAS chr4 0395 OG M1 M8 GLNG Golgi N linked glycosylation II sec Mnn2pC complex
   0.2 GDP-D-mannose + PAS_chr4_0395_OG_M1_M8_GNG_G3 -> 0.2 GDP + PAS_chr4_0395_OG_M1_M8_GNG_G4  (Golgi)

8938. PAS chr4 0403 ERAD misfold sec Kar2p complex
   5 ATP + 5 H2O + PAS_chr4_0403 -> 5 ADP + 5 Phosphate + 5 H+ + PAS_chr4_0403_misf  (endoplasmic reticulum)

8939. PAS_chr4_0403_ERAD2B
   PAS_chr4_0403_misf -> PAS_chr4_0403_misf_G1  (endoplasmic reticulum)

8940. PAS_chr4_0403_ER no real function3
   PAS_chr4_0403_misf_G1 -> PAS_chr4_0403_misf_G2  (endoplasmic reticulum)

8941. PAS_chr4_0403_ER no real function4
   PAS_chr4_0403_misf_G2 -> PAS_chr4_0403_misf_G3  (endoplasmic reticulum)

8942. PAS chr4 0403 GPImisfoldII
   PAS_chr4_0403_misf_G3 -> PAS_chr4_0403_misf_G4  (endoplasmic reticulum)

8943. PAS chr4 0403 sec Ubc6p Ubc7p Hrd1p Hrd3p Der1p complex
   PAS_chr4_0403_misf_G4 -> PAS_chr4_0403_misf_G5  (endoplasmic reticulum)

8944. PAS_chr4_0403_ERADM2_sec_Ubc6p_Ubc7p_Doa10p_complex
   PAS_chr4_0403_misf_G4 -> PAS_chr4_0403_misf_G5  (endoplasmic reticulum)

8945. PAS_chr4_0403_cycle_accumulation
   PAS_chr4_0403_misf -> PAS_chr4_0403_misf2  (endoplasmic reticulum)

8946. PAS chr4 0403 cycle accumulation sec acc kar2p complex
   50 ATP + 50 H2O + PAS_chr4_0403_misf2 -> 50 ADP + 50 Phosphate + 50 H+ + PAS_chr4_0403_misfolding_acc  (endoplasmic reticulum)

8947. PAS chr4 0403 ERAD sec Dsk2p Rad23p Uba1p complex
   PAS_chr4_0403_misf_G6 -> PAS_chr4_0403_misfolding  (cytoplasm)

8948. PAS_chr4_0403_degradation_misfolding_c
   PAS_chr4_0403_misfolding -> PAS_chr4_0403_subunit  (cytoplasm)

8949. r_PAS_chr4_0403_subunit_degradation
   230 H2O + 230 ATP + PAS_chr4_0403_subunit -> 230 H+ + 230 Phosphate + 15 L-Glutamine + 8 L-Glutamate + 230 ADP + 2 L-Methionine + 16 L-Serine + 6 L-Alanine + 7 L-Aspartate + 4 Glycine + 7 L-Asparagine + 6 L-Arginine + 5 L-Tryptophan + 10 L-Phenylalanine + 18 L-Lysine + 10 L-Tyrosine + 9 L-Threonine + 20 L-Leucine + L-Histidine + 12 L-Valine + 9 L-Proline + 13 L-Isoleucine  (cytoplasm)

8950. PAS_chr4_0403_COPII_TransM_ERGL1B_sec_Sec12p_Sar1p_Sec23p_Sec24p_Bet1p_Bos1p_complex Pre budding complex forming for soluble proteins
   H2O + GTP + PAS_chr4_0403 -> Phosphate + H+ + GDP + PAS_chr4_0403_COP_coated  (endoplasmic reticulum)

8951. PAS_chr4_0403_COPII_TransM_ERGL1B_sec_Sec12p_Sar1p_Shl23p_Lst1p_Bet1p_Bos1p_complex Pre budding complex forming for soluble proteins
   H2O + GTP + PAS_chr4_0403 -> Phosphate + H+ + GDP + PAS_chr4_0403_COP_coated  (endoplasmic reticulum)

8952. PAS_chr4_0403 Mature
   PAS_chr4_0403 -> PAS_chr4_0403_mature  (Golgi)

8953. PAS_chr4_0606_degradation_misfolding_c
   PAS_chr4_0606_misfolding -> PAS_chr4_0606_subunit  (cytoplasm)

8954. r_PAS_chr4_0606_subunit_degradation
   1322 H2O + 1322 ATP + PAS_chr4_0606_subunit -> 1322 H+ + 1322 Phosphate + 34 L-Glutamine + 142 L-Glutamate + 1322 ADP + 6 L-Methionine + 112 L-Serine + 55 L-Alanine + 90 L-Aspartate + 40 Glycine + 44 L-Asparagine + 17 L-Arginine + 2 L-Tryptophan + 22 L-Phenylalanine + 79 L-Lysine + 17 L-Tyrosine + 91 L-Threonine + 6 L-Cysteine + 74 L-Leucine + 20 L-Histidine + 71 L-Valine + 31 L-Proline + 65 L-Isoleucine  (cytoplasm)

8955. PAS chr4 0606 OG M1 GLOG Golgi O linked manosylation I sec KTR complex
   2 GDP-D-mannose + PAS_chr4_0606_OG_M1 -> 2 GDP + PAS_chr4_0606_OG_M1_GOG_G1  (Golgi)

8956. PAS_chr4_0606_OG_M1_GOG_G1 Mature
   PAS_chr4_0606_OG_M1_GOG_G1 -> PAS_chr4_0606_OG_M1_GOG_G1_mature  (Golgi)

8957. PAS chr4 0775 ERAD misfold sec Kar2p complex
   5 ATP + 5 H2O + PAS_chr4_0775 -> 5 ADP + 5 Phosphate + 5 H+ + PAS_chr4_0775_misf  (endoplasmic reticulum)

8958. PAS_chr4_0775_ERAD2B
   PAS_chr4_0775_misf -> PAS_chr4_0775_misf_G1  (endoplasmic reticulum)

8959. PAS_chr4_0775_ER no real function3
   PAS_chr4_0775_misf_G1 -> PAS_chr4_0775_misf_G2  (endoplasmic reticulum)

8960. PAS_chr4_0775_ER no real function4
   PAS_chr4_0775_misf_G2 -> PAS_chr4_0775_misf_G3  (endoplasmic reticulum)

8961. PAS chr4 0775 GPImisfoldII
   PAS_chr4_0775_misf_G3 -> PAS_chr4_0775_misf_G4  (endoplasmic reticulum)

8962. PAS chr4 0775 sec Ubc6p Ubc7p Hrd1p Hrd3p Der1p complex
   PAS_chr4_0775_misf_G4 -> PAS_chr4_0775_misf_G5  (endoplasmic reticulum)

8963. PAS_chr4_0775_ERADM2_sec_Ubc6p_Ubc7p_Doa10p_complex
   PAS_chr4_0775_misf_G4 -> PAS_chr4_0775_misf_G5  (endoplasmic reticulum)

8964. PAS_chr4_0775_cycle_accumulation
   PAS_chr4_0775_misf -> PAS_chr4_0775_misf2  (endoplasmic reticulum)

8965. PAS chr4 0775 cycle accumulation sec acc kar2p complex
   50 ATP + 50 H2O + PAS_chr4_0775_misf2 -> 50 ADP + 50 Phosphate + 50 H+ + PAS_chr4_0775_misfolding_acc  (endoplasmic reticulum)

8966. PAS chr4 0775 ERAD sec Dsk2p Rad23p Uba1p complex
   PAS_chr4_0775_misf_G6 -> PAS_chr4_0775_misfolding  (cytoplasm)

8967. PAS_chr4_0775_degradation_misfolding_c
   PAS_chr4_0775_misfolding -> PAS_chr4_0775_subunit  (cytoplasm)

8968. r_PAS_chr4_0775_subunit_degradation
   247 H2O + 247 ATP + PAS_chr4_0775_subunit -> 247 H+ + 247 Phosphate + 6 L-Glutamine + 7 L-Glutamate + 247 ADP + 3 L-Methionine + 14 L-Serine + 11 L-Alanine + 4 L-Aspartate + 7 Glycine + 7 L-Asparagine + 7 L-Arginine + 4 L-Tryptophan + 17 L-Phenylalanine + 12 L-Lysine + 18 L-Tyrosine + 10 L-Threonine + 23 L-Leucine + L-Histidine + 19 L-Valine + 4 L-Proline + 17 L-Isoleucine  (cytoplasm)

8969. PAS_chr4_0775_COPII_TransM_ERGL1B_sec_Sec12p_Sar1p_Sec23p_Sec24p_Bet1p_Bos1p_complex Pre budding complex forming for soluble proteins
   H2O + GTP + PAS_chr4_0775 -> Phosphate + H+ + GDP + PAS_chr4_0775_COP_coated  (endoplasmic reticulum)

8970. PAS_chr4_0775_COPII_TransM_ERGL1B_sec_Sec12p_Sar1p_Shl23p_Lst1p_Bet1p_Bos1p_complex Pre budding complex forming for soluble proteins
   H2O + GTP + PAS_chr4_0775 -> Phosphate + H+ + GDP + PAS_chr4_0775_COP_coated  (endoplasmic reticulum)

8971. PAS_chr4_0775 Mature
   PAS_chr4_0775 -> PAS_chr4_0775_mature  (Golgi)

8972. PAS_chr4_0844_DSB_PDI_BIP_NEFS_complex Formation of folding complex with Kar2ATP and disulfide bond formation
   11.775 ATP + 11.775 H2O + PAS_chr4_0844 -> 11.775 ADP + 11.775 Phosphate + 11.775 H+ + PAS_chr4_0844_Kar2ATPcplx  (endoplasmic reticulum)

8973. PAS chr4 0844 DSB ERAD sec Dsk2p Rad23p Uba1p complex
   PAS_chr4_0844_DSB_misf_G6 -> PAS_chr4_0844_misfolding  (cytoplasm)

8974. PAS_chr4_0844_degradation_misfolding_c
   PAS_chr4_0844_misfolding -> PAS_chr4_0844_subunit  (cytoplasm)

8975. r_PAS_chr4_0844_subunit_degradation
   583 H2O + 583 ATP + PAS_chr4_0844_subunit -> 583 H+ + 583 Phosphate + 17 L-Glutamine + 55 L-Glutamate + 583 ADP + 4 L-Methionine + 25 L-Serine + 41 L-Alanine + 34 L-Aspartate + 20 Glycine + 16 L-Asparagine + 7 L-Arginine + 3 L-Tryptophan + 18 L-Phenylalanine + 37 L-Lysine + 16 L-Tyrosine + 17 L-Threonine + 6 L-Cysteine + 36 L-Leucine + 13 L-Histidine + 35 L-Valine + 24 L-Proline + 26 L-Isoleucine  (cytoplasm)

8976. PAS_chr4_0844_DSB Mature
   PAS_chr4_0844_DSB -> PAS_chr4_0844_DSB_mature  (Golgi)

8977. PAS_chr4_0844_DSB_mature_GLER3_final demand
   PAS_chr4_0844_mature -> PAS_chr4_0844_folding  (endoplasmic reticulum)

8978. sec_Pdi1p_complex_formation
   PAS_chr4_0844_folding -> sec_Pdi1p_complex  (endoplasmic reticulum)

8979. r_AT250_GQ_6800866_subunit_degradation
   218 H2O + 218 ATP + AT250_GQ_6800866_subunit -> 218 H+ + 218 Phosphate + 10 L-Glutamine + 6 L-Glutamate + 218 ADP + 8 L-Methionine + 9 L-Serine + 7 L-Alanine + 10 L-Aspartate + 5 Glycine + 11 L-Asparagine + 11 L-Arginine + 2 L-Tryptophan + 11 L-Phenylalanine + 10 L-Lysine + 11 L-Tyrosine + 8 L-Threonine + 2 L-Cysteine + 16 L-Leucine + 2 L-Histidine + 7 L-Valine + 8 L-Proline + 15 L-Isoleucine  (cytoplasm)

8980. r_AT250_GQ_6801396_subunit_degradation
   741 H2O + 741 ATP + AT250_GQ_6801396_subunit -> 741 H+ + 741 Phosphate + 30 L-Glutamine + 39 L-Glutamate + 741 ADP + 7 L-Methionine + 62 L-Serine + 26 L-Alanine + 31 L-Aspartate + 34 Glycine + 24 L-Asparagine + 18 L-Arginine + 6 L-Tryptophan + 26 L-Phenylalanine + 38 L-Lysine + 21 L-Tyrosine + 32 L-Threonine + 13 L-Cysteine + 54 L-Leucine + 16 L-Histidine + 36 L-Valine + 26 L-Proline + 32 L-Isoleucine  (cytoplasm)

8981. r_AT250_GQ_6804378_subunit_degradation
   3315 H2O + 3315 ATP + AT250_GQ_6804378_subunit -> 3315 H+ + 3315 Phosphate + 253 L-Glutamine + 149 L-Glutamate + 3315 ADP + 30 L-Methionine + 274 L-Serine + 179 L-Alanine + 135 L-Aspartate + 112 Glycine + 182 L-Asparagine + 85 L-Arginine + 22 L-Tryptophan + 67 L-Phenylalanine + 115 L-Lysine + 65 L-Tyrosine + 157 L-Threonine + 2 L-Cysteine + 148 L-Leucine + 76 L-Histidine + 150 L-Valine + 259 L-Proline + 91 L-Isoleucine  (cytoplasm)

8982. r_AT250_GQ_6805290_SP_degradation
   27 H2O + 27 ATP + AT250_GQ_6805290_sp -> 27 H+ + 27 Phosphate + L-Glutamine + 27 ADP + L-Methionine + Glycine + L-Tryptophan + L-Phenylalanine + L-Lysine + 3 L-Tyrosine + L-Cysteine + 5 L-Leucine + 2 L-Valine + 4 L-Isoleucine  (cytoplasm)

8983. r_PAS_FragB_0071_SP_degradation
   27 H2O + 27 ATP + PAS_FragB_0071_sp -> 27 H+ + 27 Phosphate + L-Glutamine + 2 L-Glutamate + 27 ADP + L-Methionine + L-Serine + L-Alanine + Glycine + L-Arginine + 2 L-Lysine + L-Threonine + L-Cysteine + 4 L-Leucine + 2 L-Histidine + 3 L-Isoleucine  (cytoplasm)

8984. r_PAS_chr1-1_0011_SP_degradation
   26 H2O + 26 ATP + PAS_chr1-1_0011_sp -> 26 H+ + 26 Phosphate + 26 ADP + L-Methionine + L-Serine + 5 L-Alanine + 2 L-Arginine + L-Threonine + 2 L-Cysteine + L-Leucine + L-Histidine + 2 L-Valine + 4 L-Isoleucine  (cytoplasm)

8985. r_PAS_chr1-1_0023_SP_degradation
   27 H2O + 27 ATP + PAS_chr1-1_0023_sp -> 27 H+ + 27 Phosphate + L-Glutamine + 2 L-Glutamate + 27 ADP + L-Methionine + 3 L-Serine + L-Aspartate + Glycine + 2 L-Phenylalanine + 3 L-Lysine + L-Threonine + L-Leucine + 3 L-Valine + L-Proline + L-Isoleucine  (cytoplasm)

8986. r_PAS_chr1-1_0035_SP_degradation
   27 H2O + 27 ATP + PAS_chr1-1_0035_sp -> 27 H+ + 27 Phosphate + 2 L-Glutamine + 2 L-Glutamate + 27 ADP + L-Methionine + 2 L-Serine + L-Alanine + L-Aspartate + Glycine + L-Asparagine + L-Phenylalanine + L-Threonine + 3 L-Leucine + 3 L-Valine + L-Proline + L-Isoleucine  (cytoplasm)

8987. r_PAS_chr1-1_0123_SP_degradation
   27 H2O + 27 ATP + PAS_chr1-1_0123_sp -> 27 H+ + 27 Phosphate + 4 L-Glutamine + 27 ADP + L-Methionine + L-Serine + L-Aspartate + Glycine + 3 L-Asparagine + L-Tryptophan + 2 L-Lysine + 3 L-Leucine + 2 L-Histidine + 2 L-Valine  (cytoplasm)

8988. r_PAS_chr1-1_0237_SP_degradation
   26 H2O + 26 ATP + PAS_chr1-1_0237_sp -> 26 H+ + 26 Phosphate + L-Glutamine + 26 ADP + L-Methionine + 3 L-Serine + 2 L-Alanine + L-Arginine + L-Lysine + L-Threonine + L-Cysteine + 3 L-Leucine + 4 L-Valine + 2 L-Isoleucine  (cytoplasm)

8989. r_PAS_chr1-1_0437_SP_degradation
   27 H2O + 27 ATP + PAS_chr1-1_0437_sp -> 27 H+ + 27 Phosphate + 2 L-Glutamine + L-Glutamate + 27 ADP + L-Methionine + L-Serine + 2 L-Alanine + L-Aspartate + L-Asparagine + 2 L-Arginine + 3 L-Lysine + L-Tyrosine + 2 L-Threonine + 2 L-Leucine + L-Histidine + L-Isoleucine  (cytoplasm)

8990. r_PAS_chr1-3_0202_SP_degradation
   27 H2O + 27 ATP + PAS_chr1-3_0202_sp -> 27 H+ + 27 Phosphate + L-Glutamate + 27 ADP + L-Methionine + 2 L-Serine + L-Aspartate + L-Arginine + 3 L-Phenylalanine + L-Lysine + L-Threonine + 3 L-Leucine + 3 L-Valine + 3 L-Proline + L-Isoleucine  (cytoplasm)

8991. r_PAS_chr1-3_0236_SP_degradation
   27 H2O + 27 ATP + PAS_chr1-3_0236_sp -> 27 H+ + 27 Phosphate + L-Glutamate + 27 ADP + L-Methionine + L-Serine + L-Alanine + 2 L-Aspartate + Glycine + L-Asparagine + 3 L-Arginine + L-Tryptophan + L-Lysine + L-Tyrosine + L-Threonine + 2 L-Leucine + 2 L-Valine + L-Proline + L-Isoleucine  (cytoplasm)

8992. r_PAS_chr1-4_0037_SP_degradation
   27 H2O + 27 ATP + PAS_chr1-4_0037_sp -> 27 H+ + 27 Phosphate + L-Glutamine + 27 ADP + L-Methionine + L-Serine + L-Alanine + 2 Glycine + 3 L-Arginine + 2 L-Phenylalanine + L-Threonine + 6 L-Leucine + L-Histidine + L-Valine + L-Isoleucine  (cytoplasm)

8993. r_PAS_chr1-4_0091_subunit_degradation
   282 H2O + 282 ATP + PAS_chr1-4_0091_subunit -> 282 H+ + 282 Phosphate + 8 L-Glutamine + 16 L-Glutamate + 282 ADP + 7 L-Methionine + 13 L-Serine + 7 L-Alanine + 18 L-Aspartate + 12 Glycine + 7 L-Asparagine + 12 L-Arginine + 2 L-Tryptophan + 5 L-Phenylalanine + 30 L-Lysine + 7 L-Tyrosine + 8 L-Threonine + 3 L-Cysteine + 26 L-Leucine + 4 L-Histidine + 14 L-Valine + 7 L-Proline + 12 L-Isoleucine  (cytoplasm)

8994. r_PAS_chr1-4_0629_SP_degradation
   27 H2O + 27 ATP + PAS_chr1-4_0629_sp -> 27 H+ + 27 Phosphate + 2 L-Glutamate + 27 ADP + L-Methionine + L-Serine + 2 L-Alanine + L-Aspartate + Glycine + 2 L-Arginine + L-Tryptophan + 2 L-Phenylalanine + 2 L-Leucine + 2 L-Valine + 2 L-Proline + 2 L-Isoleucine  (cytoplasm)

8995. r_PAS_chr2-1_0039_subunit_degradation
   1190 H2O + 1190 ATP + PAS_chr2-1_0039_subunit -> 1190 H+ + 1190 Phosphate + 41 L-Glutamine + 69 L-Glutamate + 1190 ADP + 21 L-Methionine + 86 L-Serine + 28 L-Alanine + 57 L-Aspartate + 27 Glycine + 79 L-Asparagine + 26 L-Arginine + 6 L-Tryptophan + 58 L-Phenylalanine + 74 L-Lysine + 31 L-Tyrosine + 41 L-Threonine + 9 L-Cysteine + 116 L-Leucine + 15 L-Histidine + 49 L-Valine + 14 L-Proline + 70 L-Isoleucine  (cytoplasm)

8996. r_PAS_chr2-1_0417_SP_degradation
   24 H2O + 24 ATP + PAS_chr2-1_0417_sp -> 24 H+ + 24 Phosphate + L-Glutamine + 24 ADP + L-Methionine + 2 L-Serine + Glycine + L-Asparagine + L-Arginine + 2 L-Tryptophan + 3 L-Phenylalanine + L-Cysteine + 3 L-Leucine + 2 L-Valine + L-Isoleucine  (cytoplasm)

8997. r_PAS_chr2-1_0433_SP_degradation
   27 H2O + 27 ATP + PAS_chr2-1_0433_sp -> 27 H+ + 27 Phosphate + L-Glutamine + 4 L-Glutamate + 27 ADP + 2 L-Methionine + L-Serine + L-Alanine + L-Aspartate + L-Phenylalanine + L-Lysine + L-Threonine + L-Leucine + L-Valine + 3 L-Proline + 3 L-Isoleucine  (cytoplasm)

8998. r_PAS_chr2-1_0546_SP_degradation
   27 H2O + 27 ATP + PAS_chr2-1_0546_sp -> 27 H+ + 27 Phosphate + 2 L-Glutamine + 2 L-Glutamate + 27 ADP + L-Methionine + 2 L-Alanine + L-Asparagine + L-Arginine + L-Tryptophan + L-Threonine + 2 L-Leucine + 4 L-Valine + 2 L-Proline + 2 L-Isoleucine  (cytoplasm)

8999. r_PAS_chr2-1_0564_SP_degradation
   48 H2O + 48 ATP + PAS_chr2-1_0564_sp -> 48 H+ + 48 Phosphate + 2 L-Glutamine + 48 ADP + 2 L-Methionine + L-Serine + 3 L-Alanine + L-Aspartate + Glycine + 2 L-Asparagine + L-Arginine + 2 L-Phenylalanine + 3 L-Lysine + 2 L-Threonine + L-Cysteine + 9 L-Leucine + L-Histidine + 2 L-Valine + 3 L-Proline + L-Isoleucine  (cytoplasm)

9000. r_PAS_chr2-1_0589_SP_degradation
   27 H2O + 27 ATP + PAS_chr2-1_0589_sp -> 27 H+ + 27 Phosphate + L-Glutamate + 27 ADP + L-Methionine + 2 L-Serine + 2 L-Alanine + L-Aspartate + Glycine + 2 L-Asparagine + L-Arginine + L-Lysine + L-Tyrosine + 2 L-Threonine + 2 L-Leucine + 2 L-Valine + L-Proline + L-Isoleucine  (cytoplasm)

9001. r_PAS_chr2-1_0633_SP_degradation
   19 H2O + 19 ATP + PAS_chr2-1_0633_sp -> 19 H+ + 19 Phosphate + 19 ADP + L-Methionine + 2 L-Serine + L-Alanine + 2 L-Phenylalanine + L-Lysine + L-Tyrosine + L-Cysteine + 3 L-Leucine + L-Valine + 2 L-Isoleucine  (cytoplasm)

9002. r_PAS_chr2-1_0636_SP_degradation
   27 H2O + 27 ATP + PAS_chr2-1_0636_sp -> 27 H+ + 27 Phosphate + L-Glutamate + 27 ADP + L-Methionine + 3 L-Serine + 3 L-Alanine + L-Asparagine + 2 L-Phenylalanine + 4 L-Leucine + 3 L-Valine + 3 L-Isoleucine  (cytoplasm)

9003. r_PAS_chr2-1_0699_SP_degradation
   27 H2O + 27 ATP + PAS_chr2-1_0699_sp -> 27 H+ + 27 Phosphate + 2 L-Glutamine + 2 L-Glutamate + 27 ADP + L-Methionine + 5 L-Serine + L-Alanine + L-Aspartate + Glycine + L-Asparagine + L-Lysine + 2 L-Leucine + L-Histidine + L-Valine + 2 L-Proline  (cytoplasm)

9004. r_PAS_chr2-1_0772_SP_degradation
   29 H2O + 29 ATP + PAS_chr2-1_0772_sp -> 29 H+ + 29 Phosphate + 29 ADP + L-Methionine + 2 L-Serine + 2 L-Alanine + L-Aspartate + 2 Glycine + L-Arginine + 4 L-Phenylalanine + L-Lysine + L-Threonine + L-Cysteine + 4 L-Leucine + L-Histidine + L-Proline + L-Isoleucine  (cytoplasm)

9005. r_PAS_chr2-2_0114_SP_degradation
   26 H2O + 26 ATP + PAS_chr2-2_0114_sp -> 26 H+ + 26 Phosphate + L-Glutamine + 26 ADP + L-Methionine + 2 L-Alanine + Glycine + L-Asparagine + L-Arginine + 2 L-Phenylalanine + L-Lysine + 2 L-Cysteine + 3 L-Leucine + L-Valine + 4 L-Isoleucine  (cytoplasm)

9006. r_PAS_chr2-2_0185_SP_degradation
   27 H2O + 27 ATP + PAS_chr2-2_0185_sp -> 27 H+ + 27 Phosphate + 2 L-Glutamine + 2 L-Glutamate + 27 ADP + L-Methionine + 3 L-Serine + 2 L-Aspartate + Glycine + 2 L-Arginine + L-Phenylalanine + L-Lysine + L-Tyrosine + 4 L-Leucine + L-Proline  (cytoplasm)

9007. r_PAS_chr2-2_0427_SP_degradation
   29 H2O + 29 ATP + PAS_chr2-2_0427_sp -> 29 H+ + 29 Phosphate + L-Glutamate + 29 ADP + 2 L-Methionine + L-Serine + 3 L-Alanine + L-Aspartate + L-Arginine + 3 L-Phenylalanine + L-Threonine + 6 L-Leucine + 2 L-Proline + 2 L-Isoleucine  (cytoplasm)

9008. r_PAS_chr2-2_0445_subunit_degradation
   439 H2O + 439 ATP + PAS_chr2-2_0445_subunit -> 439 H+ + 439 Phosphate + 17 L-Glutamine + 35 L-Glutamate + 439 ADP + 10 L-Methionine + 24 L-Serine + 30 L-Alanine + 24 L-Aspartate + 17 Glycine + 23 L-Asparagine + 13 L-Arginine + 15 L-Phenylalanine + 20 L-Lysine + 4 L-Tyrosine + 18 L-Threonine + 2 L-Cysteine + 24 L-Leucine + L-Histidine + 25 L-Valine + 18 L-Proline + 19 L-Isoleucine  (cytoplasm)

9009. r_PAS_chr3_0338_SP_degradation
   27 H2O + 27 ATP + PAS_chr3_0338_sp -> 27 H+ + 27 Phosphate + 27 ADP + L-Methionine + L-Serine + 3 L-Alanine + L-Asparagine + L-Arginine + 3 L-Phenylalanine + L-Lysine + 3 L-Threonine + 3 L-Leucine + L-Valine + 3 L-Isoleucine  (cytoplasm)

9010. r_PAS_chr3_0343_SP_degradation
   32 H2O + 32 ATP + PAS_chr3_0343_sp -> 32 H+ + 32 Phosphate + 32 ADP + 2 L-Methionine + 3 L-Serine + L-Alanine + L-Aspartate + L-Asparagine + L-Arginine + L-Phenylalanine + 2 L-Lysine + 7 L-Leucine + 3 L-Valine + L-Proline + 2 L-Isoleucine  (cytoplasm)

9011. r_PAS_chr3_0370_SP_degradation
   27 H2O + 27 ATP + PAS_chr3_0370_sp -> 27 H+ + 27 Phosphate + L-Glutamine + 27 ADP + L-Methionine + Glycine + 3 L-Arginine + L-Tryptophan + L-Phenylalanine + 2 L-Lysine + 5 L-Leucine + 4 L-Valine + 2 L-Isoleucine  (cytoplasm)

9012. r_PAS_chr3_0475_SP_degradation
   27 H2O + 27 ATP + PAS_chr3_0475_sp -> 27 H+ + 27 Phosphate + 6 L-Glutamate + 27 ADP + L-Methionine + 4 L-Serine + 2 L-Arginine + L-Lysine + L-Threonine + 2 L-Leucine + 3 L-Proline + L-Isoleucine  (cytoplasm)

9013. r_PAS_chr3_0483_SP_degradation
   27 H2O + 27 ATP + PAS_chr3_0483_sp -> 27 H+ + 27 Phosphate + L-Glutamine + 27 ADP + L-Methionine + L-Serine + 2 L-Alanine + 2 L-Asparagine + 2 L-Arginine + L-Tryptophan + L-Phenylalanine + L-Lysine + 2 L-Threonine + 3 L-Leucine + L-Valine + 3 L-Isoleucine  (cytoplasm)

9014. r_PAS_chr3_0515_SP_degradation
   27 H2O + 27 ATP + PAS_chr3_0515_sp -> 27 H+ + 27 Phosphate + L-Glutamine + 27 ADP + 2 L-Methionine + 2 L-Serine + L-Alanine + L-Aspartate + Glycine + L-Asparagine + 2 L-Arginine + L-Phenylalanine + 2 L-Lysine + L-Threonine + 2 L-Leucine + L-Valine + L-Proline + 2 L-Isoleucine  (cytoplasm)

9015. r_PAS_chr3_0538_subunit_degradation
   1444 H2O + 1444 ATP + PAS_chr3_0538_subunit -> 1444 H+ + 1444 Phosphate + 36 L-Glutamine + 66 L-Glutamate + 1444 ADP + 18 L-Methionine + 70 L-Serine + 69 L-Alanine + 53 L-Aspartate + 47 Glycine + 50 L-Asparagine + 56 L-Arginine + 11 L-Tryptophan + 77 L-Phenylalanine + 38 L-Lysine + 37 L-Tyrosine + 56 L-Threonine + 21 L-Cysteine + 144 L-Leucine + 27 L-Histidine + 73 L-Valine + 70 L-Proline + 93 L-Isoleucine  (cytoplasm)

9016. r_PAS_chr3_0685_SP_degradation
   26 H2O + 26 ATP + PAS_chr3_0685_sp -> 26 H+ + 26 Phosphate + L-Glutamine + 26 ADP + L-Methionine + 2 L-Serine + L-Alanine + 2 Glycine + 2 L-Phenylalanine + L-Lysine + L-Threonine + L-Cysteine + 4 L-Leucine + 2 L-Valine + 2 L-Isoleucine  (cytoplasm)

9017. r_PAS_chr3_0787_SP_degradation
   27 H2O + 27 ATP + PAS_chr3_0787_sp -> 27 H+ + 27 Phosphate + 27 ADP + 2 L-Methionine + 2 L-Serine + 2 L-Alanine + L-Asparagine + L-Arginine + 2 L-Phenylalanine + 3 L-Lysine + L-Cysteine + 4 L-Leucine + 2 L-Valine + L-Proline  (cytoplasm)

9018. r_PAS_chr3_1018_SP_degradation
   19 H2O + 19 ATP + PAS_chr3_1018_sp -> 19 H+ + 19 Phosphate + 19 ADP + L-Methionine + 2 L-Alanine + 2 L-Phenylalanine + L-Tyrosine + L-Threonine + 3 L-Cysteine + 3 L-Leucine + 2 L-Isoleucine  (cytoplasm)

9019. r_PAS_chr3_1167_subunit_degradation
   263 H2O + 263 ATP + PAS_chr3_1167_subunit -> 263 H+ + 263 Phosphate + 12 L-Glutamine + 11 L-Glutamate + 263 ADP + 5 L-Methionine + 17 L-Serine + 12 L-Alanine + 15 L-Aspartate + 16 Glycine + 11 L-Asparagine + 8 L-Arginine + 2 L-Tryptophan + 8 L-Phenylalanine + 13 L-Lysine + 9 L-Tyrosine + 14 L-Threonine + 3 L-Cysteine + 17 L-Leucine + L-Histidine + 13 L-Valine + L-Proline + 16 L-Isoleucine  (cytoplasm)

9020. r_PAS_chr3_1229_subunit_degradation
   1167 H2O + 1167 ATP + PAS_chr3_1229_subunit -> 1167 H+ + 1167 Phosphate + 46 L-Glutamine + 57 L-Glutamate + 1167 ADP + 14 L-Methionine + 70 L-Serine + 26 L-Alanine + 71 L-Aspartate + 26 Glycine + 69 L-Asparagine + 35 L-Arginine + 7 L-Tryptophan + 44 L-Phenylalanine + 64 L-Lysine + 38 L-Tyrosine + 44 L-Threonine + 9 L-Cysteine + 127 L-Leucine + 22 L-Histidine + 46 L-Valine + 20 L-Proline + 64 L-Isoleucine  (cytoplasm)

9021. r_PAS_chr3_1259_SP_degradation
   27 H2O + 27 ATP + PAS_chr3_1259_sp -> 27 H+ + 27 Phosphate + 2 L-Glutamate + 27 ADP + L-Methionine + 3 L-Serine + L-Aspartate + Glycine + 2 L-Asparagine + L-Tyrosine + L-Threonine + 2 L-Cysteine + 4 L-Leucine + 2 L-Valine + L-Isoleucine  (cytoplasm)

9022. r_PAS_chr4_0103_SP_degradation
   27 H2O + 27 ATP + PAS_chr4_0103_sp -> 27 H+ + 27 Phosphate + 2 L-Glutamine + 27 ADP + L-Methionine + L-Serine + 2 L-Asparagine + 2 L-Arginine + L-Phenylalanine + 2 L-Lysine + 2 L-Leucine + 2 L-Histidine + 2 L-Valine + 2 L-Proline + 2 L-Isoleucine  (cytoplasm)

9023. r_PAS_chr4_0156_SP_degradation
   27 H2O + 27 ATP + PAS_chr4_0156_sp -> 27 H+ + 27 Phosphate + 27 ADP + L-Methionine + 3 L-Serine + 2 L-Alanine + Glycine + L-Arginine + L-Tryptophan + 2 L-Phenylalanine + 2 L-Tyrosine + L-Threonine + 3 L-Leucine + L-Valine + 3 L-Isoleucine  (cytoplasm)

9024. r_PAS_chr4_0261_SP_degradation
   20 H2O + 20 ATP + PAS_chr4_0261_sp -> 20 H+ + 20 Phosphate + 20 ADP + L-Methionine + 2 L-Alanine + Glycine + L-Lysine + L-Tyrosine + 2 L-Cysteine + 4 L-Leucine + L-Valine + 3 L-Isoleucine  (cytoplasm)

9025. r_PAS_chr4_0395_SP_degradation
   27 H2O + 27 ATP + PAS_chr4_0395_sp -> 27 H+ + 27 Phosphate + 3 L-Glutamate + 27 ADP + L-Methionine + L-Serine + 2 L-Alanine + 2 L-Aspartate + L-Arginine + L-Tryptophan + L-Phenylalanine + 3 L-Tyrosine + 2 L-Threonine + 2 L-Valine + L-Proline + L-Isoleucine  (cytoplasm)

9026. r_PAS_chr4_0403_SP_degradation
   27 H2O + 27 ATP + PAS_chr4_0403_sp -> 27 H+ + 27 Phosphate + L-Glutamine + 27 ADP + L-Methionine + L-Serine + 2 L-Alanine + L-Aspartate + L-Asparagine + L-Arginine + L-Phenylalanine + 2 L-Threonine + 5 L-Leucine + L-Valine + L-Proline + 3 L-Isoleucine  (cytoplasm)

9027. r_PAS_chr4_0606_SP_degradation
   27 H2O + 27 ATP + PAS_chr4_0606_sp -> 27 H+ + 27 Phosphate + 27 ADP + 2 L-Methionine + L-Alanine + L-Aspartate + 2 Glycine + L-Phenylalanine + 3 L-Lysine + 3 L-Tyrosine + 3 L-Threonine + L-Leucine + L-Valine + 2 L-Proline + L-Isoleucine  (cytoplasm)

9028. r_PAS_chr4_0775_SP_degradation
   27 H2O + 27 ATP + PAS_chr4_0775_sp -> 27 H+ + 27 Phosphate + 27 ADP + L-Methionine + 2 L-Serine + L-Aspartate + Glycine + L-Asparagine + L-Arginine + L-Phenylalanine + 4 L-Leucine + 2 L-Histidine + 7 L-Isoleucine  (cytoplasm)

9029. r_PAS_chr4_0844_SP_degradation
   28 H2O + 28 ATP + PAS_chr4_0844_sp -> 28 H+ + 28 Phosphate + 2 L-Glutamine + 28 ADP + L-Methionine + 2 L-Serine + 4 L-Alanine + 2 L-Asparagine + L-Tryptophan + L-Phenylalanine + L-Lysine + 2 L-Threonine + 3 L-Leucine + L-Valine + 2 L-Isoleucine  (cytoplasm)

9030. PAS_c121_0005 folding into n
   PAS_c121_0005_peptide -> PAS_c121_0005_folding  (nucleus)

9031. PAS_c121_0005 Misfolding
   PAS_c121_0005_folding -> PAS_c121_0005_misfolding  (nucleus)

9032. PAS_c121_0005 Misfolding
   PAS_c121_0005_misfolding -> PAS_c121_0005_subunit  (nucleus)

9033. PAS_chr1-1_0004 folding into n
   PAS_chr1-1_0004_peptide -> PAS_chr1-1_0004_folding  (nucleus)

9034. PAS_chr1-1_0004 Misfolding
   PAS_chr1-1_0004_folding -> PAS_chr1-1_0004_misfolding  (nucleus)

9035. PAS_chr1-1_0004 Misfolding
   PAS_chr1-1_0004_misfolding -> PAS_chr1-1_0004_subunit  (nucleus)

9036. PAS_chr1-1_0022 folding into n
   PAS_chr1-1_0022_peptide -> PAS_chr1-1_0022_folding  (nucleus)

9037. PAS_chr1-1_0022 Misfolding
   PAS_chr1-1_0022_folding -> PAS_chr1-1_0022_misfolding  (nucleus)

9038. PAS_chr1-1_0022 Misfolding
   PAS_chr1-1_0022_misfolding -> PAS_chr1-1_0022_subunit  (nucleus)

9039. PAS_chr1-1_0046 folding into n
   PAS_chr1-1_0046_peptide -> PAS_chr1-1_0046_folding  (nucleus)

9040. PAS_chr1-1_0046 Misfolding
   PAS_chr1-1_0046_folding -> PAS_chr1-1_0046_misfolding  (nucleus)

9041. PAS_chr1-1_0046 Misfolding
   PAS_chr1-1_0046_misfolding -> PAS_chr1-1_0046_subunit  (nucleus)

9042. PAS_chr1-1_0058 folding into n
   PAS_chr1-1_0058_peptide -> PAS_chr1-1_0058_folding  (nucleus)

9043. PAS_chr1-1_0058 Misfolding
   PAS_chr1-1_0058_folding -> PAS_chr1-1_0058_misfolding  (nucleus)

9044. PAS_chr1-1_0058 Misfolding
   PAS_chr1-1_0058_misfolding -> PAS_chr1-1_0058_subunit  (nucleus)

9045. PAS_chr1-1_0061 folding into n
   PAS_chr1-1_0061_peptide -> PAS_chr1-1_0061_folding  (nucleus)

9046. PAS_chr1-1_0061 Misfolding
   PAS_chr1-1_0061_folding -> PAS_chr1-1_0061_misfolding  (nucleus)

9047. PAS_chr1-1_0061 Misfolding
   PAS_chr1-1_0061_misfolding -> PAS_chr1-1_0061_subunit  (nucleus)

9048. PAS_chr1-1_0065 folding into n
   PAS_chr1-1_0065_peptide -> PAS_chr1-1_0065_folding  (nucleus)

9049. PAS_chr1-1_0065 Misfolding
   PAS_chr1-1_0065_folding -> PAS_chr1-1_0065_misfolding  (nucleus)

9050. PAS_chr1-1_0065 Misfolding
   PAS_chr1-1_0065_misfolding -> PAS_chr1-1_0065_subunit  (nucleus)

9051. PAS_chr1-1_0088 folding into n
   PAS_chr1-1_0088_peptide -> PAS_chr1-1_0088_folding  (nucleus)

9052. PAS_chr1-1_0088 Misfolding
   PAS_chr1-1_0088_folding -> PAS_chr1-1_0088_misfolding  (nucleus)

9053. PAS_chr1-1_0088 Misfolding
   PAS_chr1-1_0088_misfolding -> PAS_chr1-1_0088_subunit  (nucleus)

9054. PAS_chr1-1_0179 folding into n
   PAS_chr1-1_0179_peptide -> PAS_chr1-1_0179_folding  (nucleus)

9055. PAS_chr1-1_0179 Misfolding
   PAS_chr1-1_0179_folding -> PAS_chr1-1_0179_misfolding  (nucleus)

9056. PAS_chr1-1_0179 Misfolding
   PAS_chr1-1_0179_misfolding -> PAS_chr1-1_0179_subunit  (nucleus)

9057. PAS_chr1-1_0187 folding into n
   PAS_chr1-1_0187_peptide -> PAS_chr1-1_0187_folding  (nucleus)

9058. PAS_chr1-1_0187 Misfolding
   PAS_chr1-1_0187_folding -> PAS_chr1-1_0187_misfolding  (nucleus)

9059. PAS_chr1-1_0187 Misfolding
   PAS_chr1-1_0187_misfolding -> PAS_chr1-1_0187_subunit  (nucleus)

9060. PAS_chr1-1_0291 folding into n
   PAS_chr1-1_0291_peptide -> PAS_chr1-1_0291_folding  (nucleus)

9061. PAS_chr1-1_0291 Misfolding
   PAS_chr1-1_0291_folding -> PAS_chr1-1_0291_misfolding  (nucleus)

9062. PAS_chr1-1_0291 Misfolding
   PAS_chr1-1_0291_misfolding -> PAS_chr1-1_0291_subunit  (nucleus)

9063. PAS_chr1-1_0292 folding into n
   PAS_chr1-1_0292_peptide -> PAS_chr1-1_0292_folding  (nucleus)

9064. PAS_chr1-1_0292 Misfolding
   PAS_chr1-1_0292_folding -> PAS_chr1-1_0292_misfolding  (nucleus)

9065. PAS_chr1-1_0292 Misfolding
   PAS_chr1-1_0292_misfolding -> PAS_chr1-1_0292_subunit  (nucleus)

9066. PAS_chr1-1_0331 folding into n
   PAS_chr1-1_0331_peptide -> PAS_chr1-1_0331_folding  (nucleus)

9067. PAS_chr1-1_0331 Misfolding
   PAS_chr1-1_0331_folding -> PAS_chr1-1_0331_misfolding  (nucleus)